Phenylalanine metabolism - Klebsiella sp. M5al
KEGG pathway klm00360
Organism: Klebsiella sp. M5al (Prokaryotes > Bacteria > Enterobacteria > Klebsiella)
Genes are placed on KEGG's reference pathway by orthology. The organism may not use every step.
Class: Metabolism > Amino acid metabolism

[Phenylacetate degradation, phenylaxetate => acetyl-CoA/succinyl-CoA (module M00878, complete in this genome)]
1) Phenylacetic acid => Phenylacetyl-CoA. ATP + Phenylacetic acid + CoA <=> AMP + Diphosphate + Phenylacetyl-CoA (R02539, EC 6.2.1.30). Catalysed by phenylacetate-CoA ligase: BWI76_13140.
2) Phenylacetyl-CoA => 2-(1,2-Epoxy-1,2-dihydrophenyl)acetyl-CoA. Phenylacetyl-CoA + Oxygen + NADPH + H+ <=> 2-(1,2-Epoxy-1,2-dihydrophenyl)acetyl-CoA + H2O + NADP+ (R09838, EC 1.14.13.149). Catalysed by ring-1,2-phenylacetyl-CoA epoxidase subunit PaaA: BWI76_13090; ring-1,2-phenylacetyl-CoA epoxidase subunit PaaB: BWI76_13095; ring-1,2-phenylacetyl-CoA epoxidase subunit PaaC: BWI76_13100; ring-1,2-phenylacetyl-CoA epoxidase subunit PaaD: BWI76_13105; ring-1,2-phenylacetyl-CoA epoxidase subunit PaaE: BWI76_13110.
3) 2-(1,2-Epoxy-1,2-dihydrophenyl)acetyl-CoA <=> 2-Oxepin-2(3H)-ylideneacetyl-CoA (R09837, EC 5.3.3.18). Catalysed by 2-(1,2-epoxy-1,2-dihydrophenyl)acetyl-CoA isomerase: BWI76_13120.
4) 2-Oxepin-2(3H)-ylideneacetyl-CoA => 3-Oxo-5,6-dehydrosuberyl-CoA semialdehyde. 2-Oxepin-2(3H)-ylideneacetyl-CoA + H2O <=> 3-Oxo-5,6-dehydrosuberyl-CoA semialdehyde (R09836, EC 3.3.2.12). Catalysed by oxepin-CoA hydrolase / 3-oxo-5,6-dehydrosuberyl-CoA semialdehyde dehydrogenase: BWI76_13085.
5) 3-Oxo-5,6-dehydrosuberyl-CoA semialdehyde => 3-Oxo-5,6-dehydrosuberyl-CoA. 3-Oxo-5,6-dehydrosuberyl-CoA semialdehyde + NADP+ + H2O <=> 3-Oxo-5,6-dehydrosuberyl-CoA + NADPH + H+ (R09820, EC 1.2.1.91). Catalysed by oxepin-CoA hydrolase / 3-oxo-5,6-dehydrosuberyl-CoA semialdehyde dehydrogenase: BWI76_13085.
6) 3-Oxo-5,6-dehydrosuberyl-CoA => 5-Carboxy-2-pentenoyl-CoA. 3-Oxo-5,6-dehydrosuberyl-CoA + CoA <=> 5-Carboxy-2-pentenoyl-CoA + Acetyl-CoA (R09839, EC 2.3.1.223). Catalysed by 3-oxo-5,6-didehydrosuberyl-CoA/3-oxoadipyl-CoA thiolase: BWI76_13135; 2-(1,2-epoxy-1,2-dihydrophenyl)acetyl-CoA isomerase: BWI76_13120.
7) 5-Carboxy-2-pentenoyl-CoA => (3S)-3-Hydroxyadipyl-CoA. 5-Carboxy-2-pentenoyl-CoA + H2O <=> (3S)-3-Hydroxyadipyl-CoA (R06942, EC 4.2.1.17). Catalysed by enoyl-CoA hydratase: BWI76_13115.
8) (3S)-3-Hydroxyadipyl-CoA => 3-Oxoadipyl-CoA. (3S)-3-Hydroxyadipyl-CoA + NAD+ <=> 3-Oxoadipyl-CoA + NADH + H+ (R06941, EC 1.1.1.157). Catalysed by 3-hydroxybutyryl-CoA dehydrogenase: BWI76_13125.
9) 3-Oxoadipyl-CoA => Succinyl-CoA. Succinyl-CoA + Acetyl-CoA <=> CoA + 3-Oxoadipyl-CoA (R00829, EC 2.3.1.174). Catalysed by 3-oxo-5,6-didehydrosuberyl-CoA/3-oxoadipyl-CoA thiolase: BWI76_13135.

[Trans-cinnamate degradation, trans-cinnamate => acetyl-CoA (module M00545, complete in this genome)]
1) trans-Cinnamate => cis-3-(3-Carboxyethenyl)-3,5-cyclohexadiene-1,2-diol. Reaction R06783. No gene is listed for this step.
2) cis-3-(3-Carboxyethenyl)-3,5-cyclohexadiene-1,2-diol => trans-2,3-Dihydroxycinnamate. Reaction R06785. No gene is listed for this step.
3) From the substrate of step 1: trans-Cinnamate => trans-3-Hydroxycinnamate. Reaction R06781. No gene is listed for this step.
4) trans-3-Hydroxycinnamate => trans-2,3-Dihydroxycinnamate. trans-3-Hydroxycinnamate + Oxygen + NADH + H+ <=> trans-2,3-Dihydroxycinnamate + H2O + NAD+ (R06787, EC 1.14.13.127). Catalysed by 3-(3-hydroxy-phenyl)propionate hydroxylase: mhpA (BWI76_16925).
5) trans-2,3-Dihydroxycinnamate => 2-Hydroxy-6-ketononatrienedioate. trans-2,3-Dihydroxycinnamate + Oxygen <=> 2-Hydroxy-6-ketononatrienedioate (R06788, EC 1.13.11.16). Catalysed by 2,3-dihydroxyphenylpropionate 1,2-dioxygenase: mhpB (BWI76_16920).
6) 2-Hydroxy-6-ketononatrienedioate => 2-Hydroxy-2,4-pentadienoate. 2-Hydroxy-6-ketononatrienedioate + H2O <=> 2-Hydroxy-2,4-pentadienoate + Fumarate (R06789, EC 3.7.1.14). Catalysed by 2-hydroxy-6-oxonona-2,4-dienedioate hydrolase: BWI76_16915.
7) 2-Hydroxy-2,4-pentadienoate => 4-Hydroxy-2-oxopentanoate. 2-Hydroxy-2,4-pentadienoate + H2O <=> 4-Hydroxy-2-oxopentanoate (R02601, EC 4.2.1.80). Catalysed by 2-keto-4-pentenoate hydratase: BWI76_16910.
8) 4-Hydroxy-2-oxopentanoate => Acetaldehyde. Acetaldehyde + Pyruvate <=> 4-Hydroxy-2-oxopentanoate (R00750, EC 4.1.3.39). Catalysed by 4-hydroxy 2-oxovalerate aldolase: BWI76_16900.
9) Acetaldehyde <=> Acetyl-CoA. Acetaldehyde + CoA + NAD+ <=> Acetyl-CoA + NADH + H+ (R00228, EC 1.2.1.10). Catalysed by acetaldehyde dehydrogenase: BWI76_16905.

[Further reactions]
- 3-(2,3-Dihydroxyphenyl)propanoate => 2-Hydroxy-6-oxonona-2,4-diene-1,9-dioate. 3-(2,3-Dihydroxyphenyl)propanoate + Oxygen <=> 2-Hydroxy-6-oxonona-2,4-diene-1,9-dioate (R04376, EC 1.13.11.16). Catalysed by 2,3-dihydroxyphenylpropionate 1,2-dioxygenase: mhpB.
- 2-Hydroxy-6-oxonona-2,4-diene-1,9-dioate => Succinate + 2-Hydroxy-2,4-pentadienoate. 2-Hydroxy-2,4-pentadienoate + Succinate <=> 2-Hydroxy-6-oxonona-2,4-diene-1,9-dioate + H2O (R02603, EC 3.7.1.14). Catalysed by 2-hydroxy-6-oxonona-2,4-dienedioate hydrolase: BWI76_16915.
- 3-(3-Hydroxyphenyl)propanoic acid => 3-(2,3-Dihydroxyphenyl)propanoate. 3-(3-Hydroxyphenyl)propanoic acid + Oxygen + NADH + H+ <=> 3-(2,3-Dihydroxyphenyl)propanoate + H2O + NAD+ (R06786, EC 1.14.13.127). Catalysed by 3-(3-hydroxy-phenyl)propionate hydroxylase: mhpA.
- Phenylacetyl-CoA => Phenylacetic acid. Phenylacetyl-CoA + H2O <=> Phenylacetic acid + CoA (R09840, EC 3.1.2.-). Catalysed by acyl-CoA thioesterase: BWI76_13130.
- Phenyllactate <=> Phenylpyruvate. Phenyllactate + NAD+ <=> Phenylpyruvate + NADH + H+ (R01370, EC 1.1.1.237). Catalysed by hydroxycarboxylate dehydrogenase B: BWI76_16775.
- Phenylpyruvate <=> L-Phenylalanine. L-Phenylalanine + 2-Oxoglutarate <=> Phenylpyruvate + L-Glutamate (R00694, EC 2.6.1.1, 2.6.1.57, 2.6.1.9). Catalysed by aspartate aminotransferase: BWI76_10245; aspartate aminotransferase: BWI76_09870; histidinol-phosphate aminotransferase: BWI76_18930; aromatic-amino-acid transaminase: BWI76_01925.
- D-Phenylalanine => Phenylpyruvate. D-Phenylalanine + H2O + Quinone <=> Phenylpyruvate + Ammonia + Hydroquinone (R01374, EC 1.4.5.1). Catalysed by D-amino-acid dehydrogenase: BWI76_17735.
- Phenylacetaldehyde <=> Phenylacetic acid. Phenylacetaldehyde + NAD+ + H2O <=> Phenylacetic acid + NADH + H+ (R02536, EC 1.2.1.39). Catalysed by phenylacetaldehyde dehydrogenase: BWI76_12820.
- 2-Phenylacetamide => Phenylacetic acid. 2-Phenylacetamide + H2O <=> Phenylacetic acid + Ammonia (R02540, EC 3.5.1.4). Catalysed by amidase: BWI76_07545, BWI76_03645.
- L-Phenylalanine => N-Acetyl-L-phenylalanine. Acetyl-CoA + L-Phenylalanine <=> CoA + N-Acetyl-L-phenylalanine (R00693, EC 2.3.1.53). Catalysed by L-phenylalanine/L-methionine N-acetyltransferase: BWI76_26270.
- L-Phenylalanine => 2-Phenylacetamide. L-Phenylalanine + Oxygen <=> 2-Phenylacetamide + CO2 (R00698, EC 1.11.1.21). Catalysed by catalase-peroxidase: BWI76_13925.
- Phenethylamine <=> Phenylacetaldehyde. Phenethylamine + Oxygen + H2O <=> Phenylacetaldehyde + Ammonia + Hydrogen peroxide (R02613, EC 1.4.3.21). Catalysed by primary-amine oxidase: tynA (BWI76_13080).
- Phenyllactate <=> Phenylpyruvate. Phenyllactate + NADP+ <=> Phenylpyruvate + NADPH + H+ (R01371, EC 1.1.1.237). Catalysed by hydroxycarboxylate dehydrogenase B: BWI76_16775.
- Phenylethyl alcohol <=> Phenylacetaldehyde. Phenylethyl alcohol + NAD+ <=> Phenylacetaldehyde + NADH + H+ (R02611, EC 1.1.1.90). Catalysed by aryl-alcohol dehydrogenase: BWI76_02040.

[Compounds on the reference map, across all species]
Pyruvate; Acetyl-CoA; Succinate; L-Phenylalanine; L-Tyrosine; Acetaldehyde; Succinyl-CoA; Fumarate; Phenylpyruvate; trans-Cinnamate; Benzoyl-CoA; Phenylacetyl-CoA; 2-Hydroxy-2,4-pentadienoate; Phenylacetaldehyde; 4-Hydroxyphenylacetate; 3-(2-Hydroxyphenyl)propanoate; trans-2-Hydroxycinnamate; alpha-Oxo-benzeneacetic acid; 3-Oxoadipyl-CoA; D-Phenylalanine; 2-Phenylacetamide; 2-Hydroxy-3-phenylpropenoate; N-Acetyl-L-phenylalanine; 4-Hydroxy-2-oxopentanoate; 3-(2,3-Dihydroxyphenyl)propanoate; Phenylacetylglutamine; 2-Hydroxy-6-oxonona-2,4-diene-1,9-dioate; Phenethylamine; 3-Hydroxyphenylacetate; Phenylacetylglycine; Phenyllactate; Phenylpropanoate; 2-Hydroxyphenylacetate; Phenylethyl alcohol; 2,6-Dihydroxyphenylacetate; Phenylacetic acid; 3-(3-Hydroxyphenyl)propanoic acid; cis-3-(Carboxy-ethyl)-3,5-cyclo-hexadiene-1,2-diol; trans-3-Hydroxycinnamate; cis-3-(3-Carboxyethenyl)-3,5-cyclohexadiene-1,2-diol; trans-2,3-Dihydroxycinnamate; 2-Hydroxy-6-ketononatrienedioate; 5-Carboxy-2-pentenoyl-CoA; (3S)-3-Hydroxyadipyl-CoA; Phenylglyoxylyl-CoA; 3-Oxo-5,6-dehydrosuberyl-CoA; 3-Oxo-5,6-dehydrosuberyl-CoA semialdehyde; 2-Oxepin-2(3H)-ylideneacetyl-CoA; 2-(1,2-Epoxy-1,2-dihydrophenyl)acetyl-CoA

[Modules complete in this genome]
- Trans-cinnamate degradation, trans-cinnamate => acetyl-CoA (M00545)
- Phenylacetate degradation, phenylaxetate => acetyl-CoA/succinyl-CoA (M00878)

[Related pathways]
- Glycolysis / Gluconeogenesis; Citrate cycle (TCA cycle); Tyrosine metabolism; Benzoate degradation; Phenylalanine, tyrosine and tryptophan biosynthesis; Styrene degradation
